Francisella_tularensis_subsp._tularensis_Schu_4_SEED_model (yw595/SEED): Reactions with no subsystem (part 2 of 3)
Organism: Francisella tularensis subsp. tularensis SCHU S4
446 reactions and 168 genes.

- H+ + Malonyl-acyl-carrierprotein- + 8-methyl-nonanoyl-ACP => CO2 + ACP + 10-methyl-3-oxo-undecanoyl-ACP in the cytosol. 8-methyl-nonanoyl-ACP:malonyl-[acyl-carrier-protein] C-acyltransferase (decarboxylating) (EC 2.3.1.0), encoded by peg.1156 and peg.1187.
- NADPH + H+ + 10-methyl-3-oxo-undecanoyl-ACP <=> NADP + 10-methyl-3-hydroxy-undecanoyl-ACP in the cytosol. 10-methyl-3-oxo-undecanoyl-ACP:NADP+ oxidoreductase (EC 1.1.1.0), encoded by peg.1259.
- 10-methyl-3-hydroxy-undecanoyl-ACP <=> H2O + 10-methyl-trans-undec-2-enoyl-ACP in the cytosol. 10-methyl-3-hydroxy-undecanoyl-ACP hydro-lyase (EC 4.2.1.0), encoded by peg.1202.
- NADH + H+ + 10-methyl-trans-undec-2-enoyl-ACP => NAD + 10-methyl-undecanoyl-ACP in the cytosol. 10-methyl-trans-undec-2-enoyl-ACP:NAD+ oxidoreductase (A-specific) (EC 1.3.1.0), encoded by peg.552.
- H+ + Malonyl-acyl-carrierprotein- + 10-methyl-undecanoyl-ACP => CO2 + ACP + 12-methyl-3-oxo-tridecanoyl-ACP in the cytosol. 10-methyl-undecanoyl-ACP:malonyl-[acyl-carrier-protein] C-acyltransferase (decarboxylating) (EC 2.3.1.0), encoded by peg.1156 and peg.1187.
- NADPH + H+ + 12-methyl-3-oxo-tridecanoyl-ACP <=> NADP + 12-methyl-3-hydroxy-tridecanoyl-ACP in the cytosol. 12-methyl-3-oxo-tridecanoyl-ACP:NADP+ oxidoreductase (EC 1.1.1.0), encoded by peg.1259.
- 12-methyl-3-hydroxy-tridecanoyl-ACP <=> H2O + 12-methyl-trans-tridec-2-enoyl-ACP in the cytosol. 12-methyl-3-hydroxy-tridecanoyl-ACP hydro-lyase (EC 4.2.1.0), encoded by peg.1202.
- NADH + H+ + 12-methyl-trans-tridec-2-enoyl-ACP => NAD + 12-methyl-tridecanoyl-ACP in the cytosol. 12-methyl-trans-tridec-2-enoyl-ACP:NAD+ oxidoreductase (A-specific) (EC 1.3.1.0), encoded by peg.552.
- H+ + Malonyl-acyl-carrierprotein- + 12-methyl-tridecanoyl-ACP => CO2 + ACP + 14-methyl-3-oxo-pentadecanoyl-ACP in the cytosol. 12-methyl-tridecanoyl-ACP:malonyl-[acyl-carrier-protein] C-acyltransferase (decarboxylating) (EC 2.3.1.0), encoded by peg.1156 and peg.1187.
- NADPH + H+ + 14-methyl-3-oxo-pentadecanoyl-ACP <=> NADP + 14-methyl-3-hydroxy-pentadecanoyl-ACP in the cytosol. 14-methyl-3-oxo-pentadecanoyl-ACP:NADP+ oxidoreductase (EC 1.1.1.0), encoded by peg.1259.
- 14-methyl-3-hydroxy-pentadecanoyl-ACP <=> H2O + 14-methyl-trans-pentadec-2-enoyl-ACP in the cytosol. 14-methyl-3-hydroxy-pentadecanoyl-ACP hydro-lyase (EC 4.2.1.0), encoded by peg.1202.
- NADH + H+ + 14-methyl-trans-pentadec-2-enoyl-ACP => NAD + 14-methyl-pentadecanoyl-ACP in the cytosol. 14-methyl-trans-pentadec-2-enoyl-ACP:NAD+ oxidoreductase (A-specific) (EC 1.3.1.0), encoded by peg.552.
- Glycerol-3-phosphate + Dodecanoyl-ACP => ACP + 1-dodecanoyl-sn-glycerol 3-phosphate in the cytosol. glycerol-3-phosphate acyltransferase (C12:0) (EC 2.3.1.15), encoded by peg.1155 and peg.1206.
- Glycerol-3-phosphate + CDP-1,2-dihexadec-9-enoylglycerol <=> CMP + Phosphatidylglycerophosphate dihexadec-9-enoyl in the cytosol. Phosphatidylglycerol synthase (n-C16:1) (EC 2.7.8.5), encoded by peg.755.
- H2O + Phosphatidylglycerophosphate dihexadec-9-enoyl => Phosphate + H+ + Phosphatidylglycerol dihexadec-9-enoyl in the cytosol. phosphatidylglycerol phosphate phosphatase (n-C16:1) (EC 3.1.3.27), encoded by peg.281.
- Glycerol-3-phosphate + Octadecanoyl-ACP => ACP + 1-octadecanoyl-sn-glycerol 3-phosphate in the cytosol. glycerol-3-phosphate acyltransferase (C18:0) (EC 2.3.1.15), encoded by peg.1155 and peg.1206.
- Glycerol-3-phosphate + Myristoyl-ACP => ACP + 1-tetradecanoyl-sn-glycerol 3-phosphate in the cytosol. glycerol-3-phosphate acyltransferase (C14:0) (EC 2.3.1.15), encoded by peg.1155 and peg.1206.
- H+ [extracellular] + Glycerol-3-phosphate [extracellular] <=> H+ [cytosol] + Glycerol-3-phosphate [cytosol]. glycerol-3-phosphate transport in via proton symport, encoded by peg.793.
- Glycerol-3-phosphate + CDP-1,2-dianteisopentadecanoylglycerol <=> CMP + Dianteisopentadecanoylphosphatidylglycerophosphate in the cytosol. anteisopentadecanoyl-CDPdiacylglycerol:sn-glycerol-3-phosphate 3-phosphatidyltransferase (EC 2.7.8.5), encoded by peg.755.
- H2O + Dianteisopentadecanoylphosphatidylglycerophosphate => Phosphate + H+ + Dianteisopentadecanoylphosphatidylglycerol in the cytosol. anteisopentadecanoyl-Phosphatidylglycerophosphate phosphohydrolase (EC 3.1.3.27), encoded by peg.281.
- Glycerol-3-phosphate + CDP-1,2-dioctadec-11-enoylglycerol <=> CMP + Phosphatidylglycerophosphate dioctadec-11-enoyl in the cytosol. Phosphatidylglycerol synthase (n-C18:1) (EC 2.7.8.5), encoded by peg.755.
- H2O + Phosphatidylglycerophosphate dioctadec-11-enoyl => Phosphate + H+ + Phosphatidylglycerol dioctadec-11-enoyl in the cytosol. phosphatidylglycerol phosphate phosphatase (n-C18:1) (EC 3.1.3.27), encoded by peg.281.
- Glycerol-3-phosphate + CDP-1,2-ditetradecanoylglycerol <=> CMP + Phosphatidylglycerophosphate ditetradecanoyl in the cytosol. Phosphatidylglycerol synthase (n-C14:0) (EC 2.7.8.5), encoded by peg.755.
- H2O + Phosphatidylglycerophosphate ditetradecanoyl => Phosphate + H+ + Phosphatidylglycerol ditetradecanoyl in the cytosol. phosphatidylglycerol phosphate phosphatase (n-C14:0) (EC 3.1.3.27), encoded by peg.281.
- Glycerol-3-phosphate + CDP-1,2-diisohexadecanoylglycerol <=> CMP + Diisohexadecanoylphosphatidylglycerophosphate in the cytosol. isohexadecanoyl-CDPdiacylglycerol:sn-glycerol-3-phosphate 3-phosphatidyltransferase (EC 2.7.8.5), encoded by peg.755.
- H2O + Diisohexadecanoylphosphatidylglycerophosphate => Phosphate + H+ + Diisohexadecanoylphosphatidylglycerol in the cytosol. isohexadecanoyl-Phosphatidylglycerophosphate phosphohydrolase (EC 3.1.3.27), encoded by peg.281.
- Glycerol-3-phosphate + CDP-1,2-didodecanoylglycerol <=> CMP + Phosphatidylglycerophosphate didodecanoyl in the cytosol. Phosphatidylglycerol synthase (n-C12:0) (EC 2.7.8.5), encoded by peg.755.
- H2O + Phosphatidylglycerophosphate didodecanoyl => Phosphate + H+ + Phosphatidylglycerol didodecanoyl in the cytosol. phosphatidylglycerol phosphate phosphatase (n-C14:0) (EC 3.1.3.27), encoded by peg.281.
- Glycerol-3-phosphate + CDP-1,2-diisotetradecanoylglycerol <=> CMP + Diisotetradecanoylphosphatidylglycerophosphate in the cytosol. isotetradecanoyl-CDPdiacylglycerol:sn-glycerol-3-phosphate 3-phosphatidyltransferase (EC 2.7.8.5), encoded by peg.755.
- H2O + Diisotetradecanoylphosphatidylglycerophosphate => Phosphate + H+ + Diisotetradecanoylphosphatidylglycerol in the cytosol. isotetradecanoyl-Phosphatidylglycerophosphate phosphohydrolase (EC 3.1.3.27), encoded by peg.281.
- Glycerol-3-phosphate + Hexadecenoyl-ACP => ACP + 1-hexadec-9-enoyl-sn-glycerol 3-phosphate in the cytosol. glycerol-3-phosphate acyltransferase (C16:1) (EC 2.3.1.15), encoded by peg.1155 and peg.1206.
- Glycerol-3-phosphate + CDP-1,2-diisopentadecanoylglycerol <=> CMP + Diisopentadecanoylphosphatidylglycerophosphate in the cytosol. isopentadecanoyl-CDPdiacylglycerol:sn-glycerol-3-phosphate 3-phosphatidyltransferase (EC 2.7.8.5), encoded by peg.755.
- H2O + Diisopentadecanoylphosphatidylglycerophosphate => Phosphate + H+ + Diisopentadecanoylphosphatidylglycerol in the cytosol. isopentadecanoyl-Phosphatidylglycerophosphate phosphohydrolase (EC 3.1.3.27), encoded by peg.281.
- Glycerol-3-phosphate + CDP-1,2-ditetradec-7-enoylglycerol <=> CMP + Phosphatidylglycerophosphate ditetradec-7-enoyl in the cytosol. Phosphatidylglycerol synthase (n-C14:1) (EC 2.7.8.5), encoded by peg.755.
- H2O + Phosphatidylglycerophosphate ditetradec-7-enoyl => Phosphate + H+ + Phosphatidylglycerol ditetradec-7-enoyl in the cytosol. phosphatidylglycerol phosphate phosphatase (n-C14:1) (EC 3.1.3.27), encoded by peg.281.
- Glycerol-3-phosphate + Octadecenoyl-ACP => ACP + 1-octadec-11-enoyl-sn-glycerol 3-phosphate in the cytosol. glycerol-3-phosphate acyltransferase (C18:1) (EC 2.3.1.15), encoded by peg.1155 and peg.1206.
- Glycerol-3-phosphate + Palmitoyl-ACP => ACP + 1-hexadecanoyl-sn-glycerol 3-phosphate in the cytosol. glycerol-3-phosphate acyltransferase (C16:0) (EC 2.3.1.15), encoded by peg.1155 and peg.1206.
- Glycerol-3-phosphate + CDP-1,2-dihexadecanoylglycerol <=> CMP + Phosphatidylglycerophosphate dihexadecanoyl in the cytosol. Phosphatidylglycerol synthase (n-C16:0) (EC 2.7.8.5), encoded by peg.755.
- H2O + Phosphatidylglycerophosphate dihexadecanoyl => Phosphate + H+ + Phosphatidylglycerol dihexadecanoyl in the cytosol. phosphatidylglycerol phosphate phosphatase (n-C16:0) (EC 3.1.3.27), encoded by peg.281.
- L-Serine + CDP-1,2-diisoheptadecanoylglycerol => CMP + H+ + Diisoheptadecanoylphosphatidylserine in the cytosol. isoheptadecanoyl-CDPdiacylglycerol-serine O-phosphatidyltransferase (EC 2.7.8.8), encoded by peg.351.
- 2 H+ + Diisoheptadecanoylphosphatidylserine <=> CO2 + Diisoheptadecanoylphosphatidylethanolamine in the cytosol. isoheptadecanoyl-phosphatidylserine decarboxylase (EC 4.1.1.65), encoded by peg.931.
- NAD + NADPH <=> NADH + NADP in the cytosol. NADPH:NAD+ oxidoreductase (B-specific) (EC 1.6.1.2), encoded by peg.142.
- H2O + Heme + Farnesyldiphosphate <=> PPi + hemeO in the cytosol. Heme O synthase (EC 2.5.1.-), encoded by peg.721.
- H2O [cytosol] + ATP [cytosol] + met-L-ala-L [extracellular] => ADP [cytosol] + Phosphate [cytosol] + H+ [cytosol] + met-L-ala-L [cytosol]. Dipeptide transport via ABC system (met-ala) (EC 3.A.1.5.-), encoded by peg.578 and peg.579.
- H2O + H+ + met-L-ala-L <=> L-Alanine + L-Methionine in the cytosol. aminopeptidase, encoded by (peg.1144) or (peg.1594) or (peg.940) or (peg.971).
- H2O + ala-L-Thr-L <=> L-Alanine + L-Threonine in the cytosol. aminopeptidase, encoded by (peg.1144) or (peg.1594) or (peg.940) or (peg.971).
- H2O + Ala-Leu <=> L-Alanine + L-Leucine in the cytosol. aminopeptidase (EC 3.4.13.18), encoded by (peg.1144) or (peg.1594) or (peg.940) or (peg.971).
- H2O + Ala-His <=> L-Alanine + L-Histidine in the cytosol. aminopeptidase (EC 3.4.13.18), encoded by (peg.1144) or (peg.1594) or (peg.940) or (peg.971).
- H2O + Ala-Gln <=> L-Alanine + L-Glutamine in the cytosol. aminopeptidase (EC 3.4.13.18), encoded by (peg.1144) or (peg.1594) or (peg.940) or (peg.971).
- H2O + L-alanylglycine <=> Glycine + L-Alanine in the cytosol. aminopeptidase (EC 3.4.13.18), encoded by (peg.1144) or (peg.1594) or (peg.940) or (peg.971).
- H2O + Gly-Tyr <=> Glycine + L-Tyrosine in the cytosol. Gly-Try aminopeptidase (EC 3.4.11.2), encoded by (peg.1144) or (peg.1594) or (peg.940) or (peg.971).
- H2O + Gly-Phe <=> Glycine + L-Phenylalanine in the cytosol. Gly-Phe aminopeptidase (EC 3.4.11.2), encoded by (peg.1144) or (peg.1594) or (peg.940) or (peg.971).
- H2O + gly-asp-L <=> Glycine + L-Aspartate in the cytosol. aminopeptidase (EC 3.4.13.18), encoded by (peg.1144) or (peg.1594) or (peg.940) or (peg.971).
- H2O + Gly-Leu <=> Glycine + L-Leucine in the cytosol. Gly-Leu aminopeptidase (EC 3.4.11.2), encoded by (peg.1144) or (peg.1594) or (peg.940) or (peg.971).
- H2O + Gly-Met <=> Glycine + L-Methionine in the cytosol. aminopeptidase (EC 3.4.13.18), encoded by (peg.1144) or (peg.1594) or (peg.940) or (peg.971).
- H2O + Gly-Cys <=> Glycine + L-Cysteine in the cytosol. Gly-Cys aminopeptidase (EC 3.4.11.2), encoded by (peg.1144) or (peg.1594) or (peg.940) or (peg.971).
- H2O + gly-glu-L <=> L-Glutamate + Glycine in the cytosol. aminopeptidase, encoded by (peg.1144) or (peg.1594) or (peg.940) or (peg.971).
- L-Glutamate [extracellular] + Na+_Na [extracellular] <=> L-Glutamate [cytosol] + Na+_Na [cytosol]. GLUt4i, encoded by peg.252.
- L-Glutamate + H+ + L-3-Cyanoalanine => H2O + CO2 + gamma-Glutamyl-3-aminopropiononitrile in the cytosol. (5-Glutamyl)-peptide:amino-acid 5-glutamyltransferase (EC 2.3.2.2), encoded by peg.1367.
- H2O + GSH <=> L-Glutamate + Cys-Gly in the cytosol. glutathione hydralase (periplasmic) (EC 2.3.2.2), encoded by peg.1367.
- L-Glutamate + L-3-Cyanoalanine <=> H2O + gamma-Glutamyl-beta-cyanoalanine in the cytosol. (5-Glutamyl)-peptide:amino-acid 5-glutamyltransferase (EC 2.3.2.2), encoded by peg.1367.
- H2O + ala-L-glu-L <=> L-Glutamate + L-Alanine in the cytosol. aminopeptidase, encoded by (peg.1144) or (peg.1594) or (peg.940) or (peg.971).
- L-Glutamate + H+ => CO2 + GABA in the cytosol. L-Glutamate 1-carboxy-lyase (EC 4.1.1.19), encoded by peg.1541.
- 2-Oxoglutarate + 4-Hydroxy-L-glutamate <=> L-Glutamate + 4-Hydroxy-2-oxoglutarate in the cytosol. 4-Hydroxy-L-glutamate:2-oxoglutarate aminotransferase (EC 2.6.1.23), encoded by (peg.1307) or (peg.1425) or (peg.392).
- ATP + L-Glutamate + 10-Formyltetrahydrofolate => ADP + Phosphate + H+ + 10-Formyl-THF-L-glutamate in the cytosol. 10-Formyltetrahydrofolate:L-glutamate ligase (ADP-forming) (EC 6.3.2.12), encoded by peg.920.
- 2-Oxoglutarate + Ornithine <=> L-Glutamate + L-Glutamate5-semialdehyde in the cytosol. L-Ornithine:2-oxo-acid aminotransferase (EC 2.6.1.13), encoded by GAPFILLING.
- L-Glutamate5-semialdehyde => H2O + H+ + 1-Pyrroline-5-carboxylate in the cytosol. L-glutamate 5-semialdehyde dehydratase (spontaneous), spontaneous (no gene).
- H2O + ala-L-asp-L <=> L-Alanine + L-Aspartate in the cytosol. aminopeptidase (EC 3.4.13.18), encoded by (peg.1144) or (peg.1594) or (peg.940) or (peg.971).
- ATP + L-Alanine + UDP-MurNAc => ADP + Phosphate + H+ + UDP-N-acetylmuramoyl-L-alanine in the cytosol. UDP-N-acetylmuramate:L-alanine ligase (ADP-forming) (EC 6.3.2.8), encoded by peg.678.
- ATP + D-Glutamate + UDP-N-acetylmuramoyl-L-alanine => ADP + Phosphate + H+ + UDP-N-acetylmuramoyl-L-alanyl-D-glutamate in the cytosol. UDP-N-acetylmuramoyl-L-alanine:D-glutamate ligase(ADP-forming) (EC 6.3.2.9), encoded by peg.93.
- L-Aspartate + Carbamoylphosphate => Phosphate + 2 H+ + N-Carbamoyl-L-aspartate in the cytosol. Carbamoyl-phosphate:L-aspartate carbamoyltransferase (EC 2.1.3.2), encoded by peg.1489.
- H2O + S-Dihydroorotate <=> H+ + N-Carbamoyl-L-aspartate in the cytosol. (S)-Dihydroorotate amidohydrolase (EC 3.5.2.3), encoded by peg.1485.
- H2O + O2 + L-Aspartate => NH3 + H2O2 + Oxaloacetate in the cytosol. L-Aspartic acid:oxygen oxidoreductase (deaminating) (EC 1.4.3.2), encoded by peg.1160.
- H2O + Cys-Gly <=> Glycine + L-Cysteine in the cytosol. membrane alanyl aminopeptidase (EC 3.4.11.2), encoded by (peg.1144) or (peg.1594) or (peg.940) or (peg.971).
- H2O + Gly-Gln <=> Glycine + L-Glutamine in the cytosol. aminopeptidase (EC 3.4.13.18), encoded by (peg.1144) or (peg.1594) or (peg.940) or (peg.971).
- H2O + gly-asn-L <=> Glycine + L-Asparagine in the cytosol. aminopeptidase, encoded by (peg.1144) or (peg.1594) or (peg.940) or (peg.971).
- H2O + 2 ATP + L-Glutamine + H2CO3 => 2 ADP + Phosphate + L-Glutamate + H+ + Carbamoylphosphate in the cytosol. Carbon-dioxide:L-glutamine amido-ligase (ADP-forming, (EC 6.3.5.5), encoded by peg.1487 and peg.1488.
- ATP + L-Tyrosine + L-Cysteine + 1-deoxy-D-xylulose5-phosphate => H2O + CO2 + PPi + AMP + L-Alanine + 4-Methyl-5--2-phosphoethyl-thiazole + 4-Hydroxy-benzylalcohol in the cytosol. thiazole phosphate synthesis, encoded by (peg.1395) or (peg.83).
- H+ [cytosol] + Na+_Na [extracellular] <=> H+ [extracellular] + Na+_Na [cytosol]. Proton sodium antiport, encoded by (peg.706) or (peg.1568).
- L-Proline [extracellular] + Na+_Na [extracellular] <=> L-Proline [cytosol] + Na+_Na [cytosol]. Na+:proline symport, encoded by peg.1460.
- L-Proline [extracellular] <=> L-Proline [cytosol]. EX_pro_L_e, encoded by peg.413.
- H+ [extracellular] + L-Proline [extracellular] <=> H+ [cytosol] + L-Proline [cytosol]. L-proline transport in via proton symport, encoded by peg.413.
- H+ [extracellular] + L-Tyrosine [extracellular] <=> H+ [cytosol] + L-Tyrosine [cytosol]. TYRt6 (EC 2.A.3.1.-), encoded by (peg.1027) or (peg.1098) or (peg.1209) or (peg.1510) or (peg.1550).
- L-Threonine => NH3 + 2-Oxobutyrate in the cytosol. L-threonine ammonia-lyase (EC 4.3.1.19), encoded by GAPFILLING.
- CoA + 2-Oxobutyrate <=> Formate + Propionyl-CoA in the cytosol. Acetyl-CoA:formate C-acetyltransferase (EC 2.3.1.54), encoded by GAPFILLING.
- H2O [cytosol] + ATP [cytosol] + gly-asp-L [extracellular] => ADP [cytosol] + Phosphate [cytosol] + H+ [cytosol] + gly-asp-L [cytosol]. Dipeptide transport via ABC system (gly-asp) (EC 3.6.3.23), encoded by peg.578 and peg.579.
- D-fructose-1-phosphate <=> Glycerone-phosphate + D-Glyceraldehyde in the cytosol. D-Fructose 1-phosphate D-glyceraldehyde-3-phosphate-lyase (EC 4.1.2.13), encoded by peg.1148.
- H2O [cytosol] + ATP [cytosol] + Ala-Leu [extracellular] => ADP [cytosol] + Phosphate [cytosol] + H+ [cytosol] + Ala-Leu [cytosol]. Dipeptide transport via ABC system (ala-leu) (EC 3.6.3.23, 3.A.1.5.-), encoded by peg.578 and peg.579.
- Sulfate [extracellular] + H+ [extracellular] <=> Sulfate [cytosol] + H+ [cytosol]. sulfate transport in via proton symport (EC 2.A.53.-.-), encoded by peg.1026.
- H2O + ATP + GTP + Sulfate <=> Phosphate + PPi + GDP + APS in the cytosol. Sulfate adenyltransferase (EC 2.7.7.4), encoded by peg.527.
- ATP + GTP <=> AMP + Guanosine 5'-triphosphate,3'-diphosphate in the cytosol. ATP:GTP 3'-pyrophosphotransferase (EC 2.7.6.5), encoded by (peg.1096) or (peg.135).
- H2O [cytosol] + ATP [cytosol] + Gly-Cys [extracellular] => ADP [cytosol] + Phosphate [cytosol] + Gly-Cys [cytosol]. Gly-Cys ABC transporters (EC 3.A.1.5.-), encoded by peg.578 and peg.579.
- NADH [cytosol] + NADP [cytosol] + 2 H+ [extracellular] <=> NAD [cytosol] + NADPH [cytosol] + 2 H+ [cytosol]. NAD(P) transhydrogenase (EC 1.6.1.1), encoded by peg.142.
- CTP + 1,2-ditetradec-7-enoyl-sn-glycerol 3-phosphate <=> PPi + CDP-1,2-ditetradec-7-enoylglycerol in the cytosol. CDP-diacylglycerol synthetase (n-C14:1) (EC 2.7.7.41), encoded by peg.753.
- L-Serine + CDP-1,2-ditetradec-7-enoylglycerol => CMP + H+ + phosphatidylserine ditetradec-7-enoyl in the cytosol. Phosphatidylserine syntase (n-C14:1) (EC 2.7.8.8), encoded by peg.351.
- 2 H+ + phosphatidylserine ditetradec-7-enoyl <=> CO2 + phosphatidylethanolamine ditetradec-7-enoyl in the cytosol. Phosphatidylserine decarboxylase (n-C14:1) (EC 4.1.1.65), encoded by peg.931.
- H2O [cytosol] + ATP [cytosol] + L-methionine R-oxide [extracellular] => ADP [cytosol] + Phosphate [cytosol] + H+ [cytosol] + L-methionine R-oxide [cytosol]. L-methionine R-oxide transport via ABC system, encoded by peg.836.
- H+ [extracellular] + HYXN [extracellular] <=> H+ [cytosol] + HYXN [cytosol]. Hypoxanthine ion-coupled transport, encoded by peg.345.
- ATP + H+ + Lipoate <=> PPi + Lipoyl-AMP in the cytosol. ATP:lipoate adenylyltransferase (EC 2.7.7.63), encoded by peg.148.
- H2O [cytosol] + ATP [cytosol] + L-alanylglycine [extracellular] => ADP [cytosol] + Phosphate [cytosol] + H+ [cytosol] + L-alanylglycine [cytosol]. Dipeptide transport via ABC system (ala-gly) (EC 3.6.3.23, 3.A.1.5.-), encoded by peg.578 and peg.579.
- S-Adenosyl-L-methionine + S + Dethiobiotin => L-Methionine + H+ + BIOT + 5'-Deoxyadenosine in the cytosol. Biotin synthase (EC 2.8.1.6), encoded by peg.322.
- ATP + H2CO3 + AIR => ADP + Phosphate + H+ + 5'-Phosphoribosyl-4-carboxy-5-aminoimidazole in the cytosol. NCAIR synthetase and NCAIR mutase, encoded by peg.286 and peg.287.
- ADP [cytosol] + Phosphate [cytosol] + 4 H+ [extracellular] <=> H2O [cytosol] + ATP [cytosol] + 3 H+ [cytosol]. ATP synthase (four protons for one ATP) (EC 3.6.3.14, 7.1.2.2), encoded by peg.459 and peg.460 and peg.461 and peg.462 and peg.463 and peg.464 and peg.465 and peg.466.
- L-Lactate + Ubiquinone-8 <=> Pyruvate + Ubiquinol-8 in the cytosol. L-Lactate dehydrogenase (ubiquinone) (EC 1.1.2.3), encoded by peg.738.
- (S)-Hydroxydecanoyl-CoA <=> H2O + (2E)-Decenoyl-CoA in the cytosol. (S)-Hydroxydecanoyl-CoA hydro-lyase (EC 4.2.1.17), encoded by peg.1237.
- NADH + H+ + (2E)-Decenoyl-CoA => NAD + Decanoyl-CoA in the cytosol. acyl-CoA dehydrogenase (decanoyl-CoA) (EC 1.3.99.3), encoded by peg.1236.
- Phosphate + N-Ribosylnicotinamide <=> Nicotinamide + Ribose 1-phosphate in the cytosol. N-Ribosylnicotinamide:orthophosphate ribosyltransferase (EC 2.4.2.1), encoded by peg.539.
- Phosphate + Nicotinate D-ribonucleoside <=> Niacin + Ribose 1-phosphate in the cytosol. Nicotinate D-ribonucleoside:orthophosphate ribosyltransferase (EC 2.4.2.1), encoded by peg.539.
- H+ [extracellular] + Deoxyuridine [extracellular] <=> H+ [cytosol] + Deoxyuridine [cytosol]. deoxyuridine transport in via proton symport, encoded by peg.512.
- H2O + 4-(Phosphonooxy)-threonine => Phosphate + H+ + 4-Hydroxy-L-threonine in the cytosol. O-Phospho-4-hydroxy-L-threonine phospho-lyase (adding water) (EC 4.2.3.1), encoded by peg.976.
- H+ [extracellular] + Galactose [extracellular] <=> H+ [cytosol] + Galactose [cytosol]. D-galactose transport in via proton symport, encoded by peg.1192 and peg.1193.
- L-Serine [extracellular] + H+ [extracellular] <=> L-Serine [cytosol] + H+ [cytosol]. SERt2 (EC 2.A.42.-.-), encoded by (peg.1492) or (peg.169).
- L-Serine + CDP-1,2-ditetradecanoylglycerol => CMP + H+ + phosphatidylserine ditetradecanoyl in the cytosol. Phosphatidylserine syntase (n-C14:0) (EC 2.7.8.8), encoded by peg.351.
- 2 H+ + phosphatidylserine ditetradecanoyl <=> CO2 + phosphatidylethanolamine ditetradecanoyl in the cytosol. Phosphatidylserine decarboxylase (n-C14:0) (EC 4.1.1.65), encoded by peg.931.
- L-Serine + CDP-1,2-dianteisopentadecanoylglycerol => CMP + H+ + Dianteisopentadecanoylphosphatidylserine in the cytosol. anteisopentadecanoyl-CDPdiacylglycerol-serine O-phosphatidyltransferase (EC 2.7.8.8), encoded by peg.351.
- 2 H+ + Dianteisopentadecanoylphosphatidylserine <=> CO2 + Dianteisopentadecanoylphosphatidylethanolamine in the cytosol. anteisopentadecanoyl-phosphatidylserine decarboxylase (EC 4.1.1.65), encoded by peg.931.
- L-Serine + CDP-1,2-diisotetradecanoylglycerol => CMP + H+ + Diisotetradecanoylphosphatidylserine in the cytosol. isotetradecanoyl-CDPdiacylglycerol-serine O-phosphatidyltransferase (EC 2.7.8.8), encoded by peg.351.
- 2 H+ + Diisotetradecanoylphosphatidylserine <=> CO2 + Diisotetradecanoylphosphatidylethanolamine in the cytosol. isotetradecanoyl-phosphatidylserine decarboxylase (EC 4.1.1.65), encoded by peg.931.
- L-Serine + CDP-1,2-dioctadec-11-enoylglycerol => CMP + H+ + phosphatidylserine dioctadec-11-enoyl in the cytosol. Phosphatidylserine syntase (n-C18:1) (EC 2.7.8.8), encoded by peg.351.
- 2 H+ + phosphatidylserine dioctadec-11-enoyl <=> CO2 + phosphatidylethanolamine dioctadec-11-enoyl in the cytosol. Phosphatidylserine decarboxylase (n-C18:1) (EC 4.1.1.65), encoded by peg.931.
- L-Serine + CDP-1,2-dihexadecanoylglycerol => CMP + H+ + phosphatidylserine dihexadecanoyl in the cytosol. Phosphatidylserine syntase (n-C16:0) (EC 2.7.8.8), encoded by peg.351.
- 2 H+ + phosphatidylserine dihexadecanoyl <=> CO2 + phosphatidylethanolamine dihexadecanoyl in the cytosol. Phosphatidylserine decarboxylase (n-C16:0) (EC 4.1.1.65), encoded by peg.931.
- L-Serine + CDP-1,2-dihexadec-9-enoylglycerol => CMP + H+ + phosphatidylserine dihexadec-9-enoyl in the cytosol. Phosphatidylserine syntase (n-C16:1) (EC 2.7.8.8), encoded by peg.351.
- 2 H+ + phosphatidylserine dihexadec-9-enoyl <=> CO2 + phosphatidylethanolamine dihexadec-9enoyl in the cytosol. Phosphatidylserine decarboxylase (n-C16:1) (EC 4.1.1.65), encoded by peg.931.
- L-Serine + CDP-1,2-diisohexadecanoylglycerol => CMP + H+ + Diisohexadecanoylphosphatidylserine in the cytosol. isohexadecanoyl-CDPdiacylglycerol-serine O-phosphatidyltransferase (EC 2.7.8.8), encoded by peg.351.
- 2 H+ + Diisohexadecanoylphosphatidylserine <=> CO2 + Diisohexadecanoylphosphatidylethanolamine in the cytosol. isohexadecanoyl-phosphatidylserine decarboxylase (EC 4.1.1.65), encoded by peg.931.
- L-Serine + CDP-1,2-diisopentadecanoylglycerol => CMP + H+ + Diisopentadecanoylphosphatidylserine in the cytosol. isopentadecanoyl-CDPdiacylglycerol-serine O-phosphatidyltransferase (EC 2.7.8.8), encoded by peg.351.
- 2 H+ + Diisopentadecanoylphosphatidylserine <=> CO2 + Diisopentadecanoylphosphatidylethanolamine in the cytosol. isopentadecanoyl-phosphatidylserine decarboxylase (EC 4.1.1.65), encoded by peg.931.
- L-Serine + CDP-1,2-didodecanoylglycerol => CMP + H+ + phosphatidylserine didodecanoyl in the cytosol. Phosphatidylserine syntase (n-C12:0) (EC 2.7.8.8), encoded by peg.351.
- 2 H+ + phosphatidylserine didodecanoyl <=> CO2 + phosphatidylethanolamine didodecanoyl in the cytosol. Phosphatidylserine decarboxylase (n-C12:0) (EC 4.1.1.65), encoded by peg.931.
- Succinate [extracellular] + H+ [extracellular] <=> Succinate [cytosol] + H+ [cytosol]. succinate transporter in/out via proton symport (EC 2.A.56.-.-), encoded by peg.1024.
- Fumarate + Menaquinol 8 <=> Succinate + Menaquinone 8 in the cytosol. fumarate reductase (EC 1.3.99.1), encoded by peg.473 and peg.474 and peg.475 and peg.476.
- Fumarate + 2-Demethylmenaquinol 8 <=> Succinate + 2-Demethylmenaquinone 8 in the cytosol. fumarate reductase (EC 1.3.99.1), encoded by peg.473 and peg.474 and peg.475 and peg.476.
- Succinate + Ubiquinone-8 <=> Fumarate + Ubiquinol-8 in the cytosol. succinate dehydrogenase (irreversible) (EC 1.3.99.1), encoded by peg.473 and peg.474 and peg.475 and peg.476.
- H+ [extracellular] + Fumarate [extracellular] <=> H+ [cytosol] + Fumarate [cytosol]. fumarate transport in/out via proton symport (EC 2.A.56.-.-), encoded by peg.1024.
- Isocitrate <=> Succinate + Glyoxalate in the cytosol. Isocitrate glyoxylate-lyase (EC 4.1.3.1), encoded by GAPFILLING.
- NADH + H+ + 2-Demethylmenaquinone 8 => NAD + 2-Demethylmenaquinol 8 in the cytosol. NADH dehydrogenase (demethylmenaquinone-8 & 0 protons) (EC 1.6.5.2, 1.6.5.3), encoded by peg.1080.
- S-Adenosyl-L-methionine + 2-Demethylmenaquinone 8 => S-Adenosyl-homocysteine + H+ + Menaquinone 8 in the cytosol. S-adenosylmethione:2-demethylmenaquinone methyltransferase, encoded by peg.851.
- S-Adenosyl-L-methionine + 2-Octaprenyl-3-methyl-5-hydroxy-6-methoxy-1,4-benzoquinone <=> S-Adenosyl-homocysteine + Ubiquinone-8 in the cytosol. 3-demethylubiquinone-9 3-o-methyltransferase (EC 2.1.1.64), encoded by peg.892.
- H2O + S-Adenosyl-homocysteine <=> Homocysteine + Adenosine in the cytosol. S-Adenosyl-L-homocysteine hydrolase (EC 3.3.1.1), encoded by GAPFILLING.
- H+ [extracellular] + Adenosine [extracellular] <=> H+ [cytosol] + Adenosine [cytosol]. ADNt2r, encoded by peg.512.
- L-Lactate + Menaquinone 8 => Pyruvate + Menaquinol 8 in the cytosol. L-Lactate dehydrogenase (menaquinone) (EC 1.1.2.3), encoded by peg.738.
- 0.5 O2 [cytosol] + 2 H+ [cytosol] + Menaquinol 8 [cytosol] => H2O [cytosol] + 2 H+ [extracellular] + Menaquinone 8 [cytosol]. cytochrome oxidase bd (menaquinol-8: 2 protons), encoded by (peg.473) or (peg.714 and peg.715 and peg.717 and peg.718 and peg.719 and peg.720).
- NADH + H+ + Menaquinone 8 => NAD + Menaquinol 8 in the cytosol. NADH dehydrogenase (menaquinone-8 & 0 protons) (EC 1.6.5.3), encoded by peg.1080.
- S-Dihydroorotate + Menaquinone 8 => Orotate + Menaquinol 8 in the cytosol. dihydroorotic acid (menaquinone-8) (EC 1.3.3.1), encoded by peg.1473.
- PRPP + Orotate => PPi + Orotidylic acid in the cytosol. Orotidine-5'-phosphate:pyrophosphate phosphoribosyltransferase (EC 2.4.2.10), encoded by peg.983.
- H+ + Orotidylic acid => CO2 + UMP in the cytosol. Orotidine-5'-phosphate carboxy-lyase (EC 4.1.1.23), encoded by peg.1474.
- H2O + Guanosine 3',5'-bis(diphosphate) => PPi + GDP in the cytosol. Guanosine-3',5'-bis(diphosphate) 3'-pyrophosphohydrolase (EC 3.1.7.2), encoded by peg.135.
- H+ [extracellular] + Deoxyinosine [extracellular] <=> H+ [cytosol] + Deoxyinosine [cytosol]. deoxyinosine transport in via proton symport, encoded by peg.512.
- CTP + 1,2-diisohexadecanoyl-sn-glycerol 3-phosphate <=> PPi + CDP-1,2-diisohexadecanoylglycerol in the cytosol. isohexadecanoyl-phosphatidate cytidylyltransferase (EC 2.7.7.41), encoded by peg.753.
- ATP + CoA + H+ + ocdca => PPi + AMP + strcoa in the cytosol. fatty-acid--CoA ligase (octadecanoate) (EC 6.2.1.3), encoded by (peg.1235) or (peg.841).
- H+ [extracellular] + Inosine [extracellular] <=> H+ [cytosol] + Inosine [cytosol]. INSt2r, encoded by peg.512.